AGORA2 Staphylococcus aureus M0312: Glyoxylate and dicarboxylate metabolism
Organism: Staphylococcus aureus M0312
7 reactions and 9 genes.

1. Formate Dehydrogenase, EC 1.2.1.2
   Formate + NAD+ → CO2 + NADH  (cytosol)
   Genes: B961_RS13615 or B961_RS16640 or B961_RS13460

2. Glycoaldehyde:CO2 ligase, EC 4.1.1.40
   CO2 + glycolaldehyde → H+ + 3-hydroxypyruvate  (cytosol)

3. glu-L[c]:ferredoxin oxidoreductase (transaminating), EC 1.4.7.1
   Oxidized ferredoxin + 2 L-glutamate ⇌ 2-Oxoglutarate + Reduced ferredoxin + L-glutamine  (cytosol)
   Genes: 1224928.3.2049_5.peg

4. Glyoxylate Oxidase
   glyoxylate + H2O + NAD+ → 2 H+ + NADH + oxalate(2-)  (cytosol)
   Genes: B961_RS12565 or B961_RS11515

5. Glycolate dehydrogenase (NAD), EC 1.1.1.26
   glyoxylate + H+ + NADH → glycolate + NAD+  (cytosol)
   Genes: (B961_RS13590 or B961_RS05390) and (B961_RS05390 or B961_RS13590)

6. Glycolate Dehydrogenase (NADP), EC 1.1.1.79
   glyoxylate + H+ + NADPH → glycolate + NADP+  (cytosol)
   Genes: (B961_RS05390 or B961_RS13590) and (B961_RS13590 or B961_RS05390)

7. Phosphoglycolate Phosphatase, EC 3.1.3.18
   2-phosphonatoglycolate(3-) + H2O → glycolate + phosphate  (cytosol)
   Genes: B961_RS13675